AGORA2 Myroides odoratimimus CIP 101113: Pyrimidine synthesis
Organism: Myroides odoratimimus CIP 101113
12 reactions and 16 genes.
Reactions are grouped by the subsystem they have in other AGORA2 strains.

1. Carbamoyl-Phosphate Synthase (Glutamine-Hydrolysing), EC 6.3.5.5
   2 ATP + L-glutamine + Water + Bicarbonate → 2 ADP + Carbamoyl phosphate + L-glutamate + 2 proton + hydrogenphosphate  (cytoplasm)
   Genes: HMPREF9715_RS18120 and HMPREF9715_RS05385
   Rhea 18636; KEGG R00575; MetaNetX MNXR96485

2. aspartate carbamoyltransferase, EC 2.1.3.2
   L-aspartate + Carbamoyl phosphate → N-Carbamoyl-L-aspartate + proton + hydrogenphosphate  (cytoplasm)
   Genes: HMPREF9715_RS12350
   Rhea 20016; KEGG R01397; MetaNetX MNXR96080

3. Dihydroorotase, EC 3.5.2.3
   (S)-dihydroorotate + Water ⇌ N-Carbamoyl-L-aspartate + proton  (cytoplasm)
   Genes: HMPREF9715_RS08410 or HMPREF9715_RS16975
   Rhea 24299; KEGG R01993; MetaNetX MNXR97428

4. CTP Synthase (Glutamine), EC 6.3.4.2
   ATP + L-glutamine + Water + UTP → ADP + CTP + L-glutamate + 2 proton + hydrogenphosphate  (cytoplasm)
   Genes: HMPREF9715_RS10365
   Rhea 26429; KEGG R00573; MetaNetX MNXR96945

5. dihydoorotic acid dehydrogenase (quinone8), EC 1.3.5.2
   (S)-dihydroorotate + Ubiquinone-8 → Orotate + Ubiquinol-8  (cytoplasm)
   Genes: HMPREF9715_RS13125
   MetaNetX MNXR68704

6. Orotidine-5-phosphate pyrophosphate phosphoribosyltransferase, EC 2.4.2.10
   Orotate + 5-Phospho-alpha-D-ribose 1-diphosphate → Orotidine 5-phosphate + Diphosphate  (cytoplasm)
   Genes: HMPREF9715_RS04325
   MetaNetX MNXR69599

7. Orotidine-5-Phosphate Decarboxylase, EC 4.1.1.23
   proton + Orotidine 5-phosphate → Carbon dioxide + UMP  (cytoplasm)
   Genes: HMPREF9715_RS07910
   Rhea 11599; KEGG R00965; MetaNetX MNXR102190

8. dihydroorotic acid (menaquinone-8), EC 1.3.5.2
   (S)-dihydroorotate + Menaquinone 8 → Menaquinol 8 + Orotate  (cytoplasm)
   Genes: HMPREF9715_RS13125
   MetaNetX MNXR26702

9. Uridine Kinase (ATP:Uridine), EC 2.7.1.213, 2.7.1.48
   ATP + Uridine → ADP + proton + UMP  (cytoplasm)
   Genes: HMPREF9715_RS04255
   KEGG R00964; MetaNetX MNXR105162

10. uridine kinase (GTP:Uridine), EC 2.7.1.48
   GTP + Uridine → GDP + proton + UMP  (cytoplasm)
   Genes: HMPREF9715_RS04255
   KEGG R00968; MetaNetX MNXR105163

11. uridine kinase (ITP:Uridine), EC 2.7.1.48
   ITP(3-) + Uridine → proton + IDP(3-) + UMP  (cytoplasm)
   Genes: HMPREF9715_RS04255
   KEGG R00970; MetaNetX MNXR105164

12. yUMP synthetase, EC 4.2.1.70
   alpha-D-Ribose 5-phosphate + uracil ⇌ Water + Pseudouridine 5-phosphate  (cytoplasm)
   Genes: (HMPREF9715_RS03180 and (HMPREF9715_RS14770 or HMPREF9715_RS04385)) or (unknown gene and HMPREF9715_RS05580 and unknown gene and HMPREF9715_RS04350 and HMPREF9715_RS02640 and unknown gene)
   MetaNetX MNXR70083

Genes: HMPREF9715_RS12350, HMPREF9715_RS18120, HMPREF9715_RS05385, HMPREF9715_RS10365, HMPREF9715_RS13125, HMPREF9715_RS08410, HMPREF9715_RS16975, HMPREF9715_RS07910, HMPREF9715_RS04325, HMPREF9715_RS04255, HMPREF9715_RS03180, HMPREF9715_RS14770, HMPREF9715_RS04385, HMPREF9715_RS05580, HMPREF9715_RS04350, HMPREF9715_RS02640